(04) WL-pathway in an organism or community that the file does not name
Subsystem of Model Exported from COBRA Toolbox (Porthmeus/MeMoMe), a genome-scale metabolic model of an organism or community that the file does not name. It holds 3 reactions.

1. carbon-monoxide,water:ferredoxin oxidoreductase (rxn07189), EC 1.2.7.4
   H2O + CO + 2 Oxidizedferredoxin ⇌ CO2 + 2 H+ + 2 Reducedferredoxin  (cytosol)
   Note: Can be found associated with periplasmic membrane

2. 5-Methyltetrahydrofolate:Co-E-Clth-methyltransferase (wlpath01)
   H+ + 5-Methyltetrahydrofolate + Co-E-Clth ⇌ Tetrahydrofolate + CH3-Co(III)FeSP  (cytosol)

3. ACETYLSYNCLTH-RXN (rxn27672)
   CoA + CO + CH3-Co(III)FeSP ⇌ Acetyl-CoA + H+ + Co-E-Clth  (cytosol)
   Note: KC added, Tommy claims is rev.